2702.337 (emmamglass/Gardnerella_Pangenome): Glycerolipid metabolism
Organism: Gardnerella vaginalis
5 reactions and 8 genes.
The model file names no subsystems; reactions are grouped by the subsystem or pathway that their identifiers have in BiGG, VMH, KEGG or MetaCyc, so a group may be only a fragment of its pathway.
The model names genes by KEGG entries, such as ctet:BN906_02139. These are probably homologs, not this organism's own genes.

- Phosphatidylglycerol + Diglucosyl-diacylglycerol ⇌ Glycerophosphoglycoglycerolipid + 1,2-Diacyl-sn-glycerol in the cytosol. Phosphatidylglycerol:Membrane-Derived-Oligosaccharide-D-Glucose Glycerophosphotransferase (EC 2.7.8.20), encoded by ctet:BN906_02139.
- ATP + 1,2-Diacyl-sn-glycerol ⇌ 1,2-diacyl-sn-glycerol 3-phosphate + ADP + H+ in the cytosol. ATP:1,2-diacylglycerol 3-phosphotransferase (EC 2.7.1.107), encoded by apr:Apre_0330 or bado:BBMN23_0398.
- CoA + 2 H+ + 1,2-diacyl-sn-glycerol 3-phosphate ⇌ 1-Acyl-sn-glycerol 3-phosphate + Acyl-CoA in the cytosol. Acyl-Coa:1-Acyl-Sn-Glycerol-3-Phosphate 2-O-Acyltransferase (EC 2.3.1.51), encoded by aey:CDG81_06980 or gvg:HMPREF0421_20601.
- UDP-glucose + 1,2-Diacyl-sn-glycerol ⇌ Glcbeta1->3acyl2Gro + UDP in the cytosol. UDPglucose:1,2-diacylglycerol 3-D-glucosyltransferase (EC 2.4.1.157, 2.4.1.336), encoded by gvg:HMPREF0421_20434.
- Glycerol-3-phosphate + H2O → Glycerol + Phosphate in the cytosol. Sn-Glycerol-3-Phosphate Phosphohydrolase (EC 3.1.3.21), encoded by goq:ACH46_11765 or gvh:HMPREF9231_0959.